One subsystem of AGORA2 Klebsiella pneumoniae subsp pneumoniae KPNIH8, a genome-scale metabolic model of Klebsiella pneumoniae subsp pneumoniae KPNIH8, version 2.01: 25 reactions and 49 genes.
Reactions are grouped by the subsystem they have in other AGORA2 strains.

reaction | equation | compartment | EC | gene rule | PMID
aconitase (half-reaction A, Citrate hydro-lyase) | Citrate <=> cis-Aconitate + H2O | cytoplasm | 4.2.1.3 | KPNIH8_RS20430 or (unknown gene and KPNIH8_RS08870) | -
aconitase (half-reaction B, Isocitrate hydro-lyase) | cis-Aconitate + H2O <=> Isocitrate | cytoplasm | 4.2.1.3 | KPNIH8_RS20430 or (KPNIH8_RS08870 and unknown gene) | -
isocitrate dehydrogenase NAD irreversible | Isocitrate + NAD+ => 2-Oxoglutarate + CO2 + NADH | cytoplasm | - | - | -
isocitrate dehydrogenase (NADP) | Isocitrate + NADP+ <=> 2-Oxoglutarate + CO2 + NADPH | cytoplasm | 1.1.1.42 | - | -
2-oxoglutarate dehydrogenase | 2-Oxoglutarate + H+ + Thiamine diphosphate => 3-Carboxy-1-hydroxypropyl-ThPP + CO2 | cytoplasm | 1.2.4.2 | KPNIH8_RS25345 | -
3-Carboxy-1-hydroxypropyl-ThPP:lipoamide | 3-Carboxy-1-hydroxypropyl-ThPP + lipoamide <=> S-Succinyldihydrolipoamide + Thiamine diphosphate | cytoplasm | 1.2.4.2 | KPNIH8_RS25345 | -
Isocitrate lyase | Isocitrate => glyoxylate + Succinate | cytoplasm | 4.1.3.1 | KPNIH8_RS12615 or WP_002884570.1 | -
succinate dehydrogenase | FAD + Succinate <=> FADH2 + Fumarate | cytoplasm | 1.3.5.2 | KPNIH8_RS25365 or KPNIH8_RS25360 or (unknown gene and (KPNIH8_RS25350 or KPNIH8_RS02225) and (WP_002894951.1 or KPNIH8_RS02220 or KPNIH8_RS25355 or KPNIH8_RS01475)) or KPNIH8_RS02235 or WP_002885526.1 or KPNIH8_RS05705 or WP_004152023.1 or WP_002885530.1 or KPNIH8_RS02230 | -
fumarate reductase | Fumarate + Menaquinol 8 => Menaquinone 8 + Succinate | cytoplasm | 1.3.99.1 | WP_002894951.1 or KPNIH8_RS25355 or KPNIH8_RS02220 or KPNIH8_RS01475 or (KPNIH8_RS25360 and (KPNIH8_RS02230 or WP_002885530.1) and unknown gene and (WP_002885526.1 or KPNIH8_RS02235) and (KPNIH8_RS05705 or WP_004152023.1) and KPNIH8_RS25365) or ((KPNIH8_RS25350 or KPNIH8_RS02225) and (WP_002894951.1 or KPNIH8_RS01475 or KPNIH8_RS25355 or KPNIH8_RS02220)) | -
Malate dehydrogenase (menaquinone 8 as acceptor) | L-malate + Menaquinone 8 => Menaquinol 8 + Oxaloacetate | cytoplasm | 1.1.5.4 | KPNIH8_RS05735 or WP_002912994.1 or KPNIH8_RS27155 or WP_004152242.1 | -
Malate Dehydrogenase | L-malate + NAD+ <=> H+ + NADH + Oxaloacetate | cytoplasm | 1.1.1.299, 1.1.1.37 | WP_002918570.1 or KPNIH8_RS23445 or KPNIH8_RS21905 or KPNIH8_RS23445 or KPNIH8_RS21905 or WP_002918570.1 | -
ITP oxaloacetate carboxy lyase adding ITP phosphoenolpyruvate forming, irreversible | ITP(3-) + Oxaloacetate => CO2 + IDP(3-) + Phosphoenolpyruvate | cytoplasm | - | WP_002922591.1 or KPNIH8_RS07040 | -
Oxaloacetate synthase, reversible | Citrate + CoA + H+ <=> Acetyl-CoA + H2O + Oxaloacetate | cytoplasm | 2.3.3.1, 2.3.3.3, 4.1.3.7 | KPNIH8_RS25370 or KPNIH8_RS10455 or WP_002914344.1 or KPNIH8_RS19090 or KPNIH8_RS20210 or WP_002888490.1 | -
phosphoenolpyruvate carboxykinase | ATP + Oxaloacetate => ADP + CO2 + Phosphoenolpyruvate | cytoplasm | 4.1.1.49 | KPNIH8_RS16520 or KPNIH8_RS03795 | -
succinate dehydrogenase (irreversible) | Ubiquinone-8 + Succinate => Fumarate + Ubiquinol-8 | cytoplasm | 1.3.5.2 | WP_002894951.1 or KPNIH8_RS01475 or KPNIH8_RS02220 or KPNIH8_RS25355 or (KPNIH8_RS25365 and (KPNIH8_RS05705 or WP_004152023.1) and (KPNIH8_RS02235 or WP_002885526.1) and unknown gene and (WP_002885530.1 or KPNIH8_RS02230) and KPNIH8_RS25360) or ((KPNIH8_RS02225 or KPNIH8_RS25350) and (WP_002894951.1 or KPNIH8_RS01475 or KPNIH8_RS25355 or KPNIH8_RS02220)) | -
fumarate reductase | 2-Demethylmenaquinol 8 + Fumarate => 2-Demethylmenaquinone 8 + Succinate | cytoplasm | 1.3.99.1 | WP_002894951.1 or KPNIH8_RS25355 or KPNIH8_RS02220 or KPNIH8_RS01475 or (KPNIH8_RS25365 and (KPNIH8_RS05705 or WP_004152023.1) and unknown gene and (WP_002885526.1 or KPNIH8_RS02235) and KPNIH8_RS25360 and (WP_002885530.1 or KPNIH8_RS02230)) or ((WP_002894951.1 or KPNIH8_RS01475 or KPNIH8_RS25355 or KPNIH8_RS02220) and (KPNIH8_RS02225 or KPNIH8_RS25350)) | -
succinyl-CoA synthetase (ADP-forming) | ATP + CoA + Succinate <=> ADP + phosphate + Succinyl-CoA | cytoplasm | 6.2.1.5 | KPNIH8_RS25330 and KPNIH8_RS25335 | -
succinyl-CoA:enzyme N6-(dihydrolipoyl)lysine S-succinyltransferase, irreversible | dihydrolipoamide + Succinyl-CoA => S-Succinyldihydrolipoamide + CoA | cytoplasm | - | KPNIH8_RS25340 | -
fumarate reductase | Fumarate + Ubiquinol-8 => Ubiquinone-8 + Succinate | cytoplasm | 1.3.99.1 | - | -
Fumarase | Fumarate + H2O <=> L-malate | cytoplasm | 4.2.1.2 | KPNIH8_RS15390 or KPNIH8_RS01045 or KPNIH8_RS15395 or WP_004152246.1 or WP_002903313.1 | -
(S)-Malate:FAD oxidoreductase, irreversible | FAD + L-malate => FADH2 + Oxaloacetate | cytoplasm | - | WP_002912994.1 or WP_004152242.1 or KPNIH8_RS27155 or KPNIH8_RS05735 | -
Malate dehydrogenase (ubiquinone 8 as acceptor) | L-malate + Ubiquinone-8 => Oxaloacetate + Ubiquinol-8 | cytoplasm | 1.1.5.4 | KPNIH8_RS05735 or KPNIH8_RS27155 or WP_004152242.1 or WP_002912994.1 | -
malic enzyme (NAD) | L-malate + NAD+ => CO2 + NADH + Pyruvate | cytoplasm | 1.1.1.38 | WP_002906125.1 or KPNIH8_RS23090 | -
Citrate Lyase | Citrate => Acetate + Oxaloacetate | cytoplasm | 4.1.3.6 | KPNIH8_RS19990 or KPNIH8_RS19995 or KPNIH8_RS19985 | -
succinate dehyrdogenase | FADH2 + Ubiquinone-8 <=> FAD + Ubiquinol-8 | cytoplasm | 1.3.99.1 | ((KPNIH8_RS25350 or KPNIH8_RS02225) and (WP_002894951.1 or KPNIH8_RS01475 or KPNIH8_RS02220 or KPNIH8_RS25355)) or KPNIH8_RS25365 or KPNIH8_RS25360 | -

Genes: KPNIH8_RS25345, KPNIH8_RS20430, KPNIH8_RS08870, KPNIH8_RS19990, KPNIH8_RS19995, KPNIH8_RS19985, WP_002894951.1, KPNIH8_RS25355, KPNIH8_RS02220, KPNIH8_RS01475, KPNIH8_RS25360, KPNIH8_RS02230, WP_002885530.1, WP_002885526.1, KPNIH8_RS02235, KPNIH8_RS05705, WP_004152023.1, KPNIH8_RS25365, KPNIH8_RS25350, KPNIH8_RS02225, KPNIH8_RS15390, KPNIH8_RS01045, KPNIH8_RS15395, WP_004152246.1, WP_002903313.1, KPNIH8_RS12615, WP_002884570.1, WP_002912994.1, WP_004152242.1, KPNIH8_RS27155, KPNIH8_RS05735, WP_002918570.1, KPNIH8_RS23445, KPNIH8_RS21905, WP_002906125.1, KPNIH8_RS23090, WP_002922591.1, KPNIH8_RS07040, KPNIH8_RS25370, KPNIH8_RS10455, WP_002914344.1, KPNIH8_RS19090, KPNIH8_RS20210, WP_002888490.1, KPNIH8_RS16520, KPNIH8_RS03795, KPNIH8_RS25330, KPNIH8_RS25335, KPNIH8_RS25340

Subsystem: Citric acid cycle